One subsystem of halo_keggmodel_10 (Halo-GEM), a genome-scale metabolic model of an organism that the file does not name: 7 reactions and 12 genes.

1. ATP:L-aspartate 4-phosphotransferase, EC 2.7.2.4
   ATP + L-Aspartate ⇌ ADP + 4-Phospho-L-aspartate  (system)
   Genes: g2700
   Note: Included by getKEGGModelFromOrganism (using HMMs)

2. ATP:sulfate adenylyltransferase, EC 2.7.7.4
   ATP + Sulfate ⇌ Diphosphate + Adenylyl sulfate  (system)
   Genes: g0469 or g0551 or g0550 or g0468
   Note: Included by getKEGGModelFromOrganism (using HMMs)

3. 2,3,4,5-tetrahydrodipicolinate:NAD+ 4-oxidoreductase, EC 1.17.1.8
   H2O + NAD+ + 2,3,4,5-Tetrahydrodipicolinate ⇌ NADH + H+ + (2S,4S)-4-Hydroxy-2,3,4,5-tetrahydrodipicolinate  (system)
   Genes: g2277
   Note: Included by getKEGGModelFromOrganism (using HMMs)

4. 2,3,4,5-tetrahydrodipicolinate:NADP+ 4-oxidoreductase, EC 1.17.1.8
   H2O + NADP+ + 2,3,4,5-Tetrahydrodipicolinate ⇌ NADPH + H+ + (2S,4S)-4-Hydroxy-2,3,4,5-tetrahydrodipicolinate  (system)
   Genes: g2277
   Note: Included by getKEGGModelFromOrganism (using HMMs)

5. L-aspartate-4-semialdehyde hydro-lyase [adding pyruvate and cyclizing; (2S,4S)-4-hydroxy-2,3,4,5-tetrahydrodipicolinate-forming], EC 4.3.3.7
   Pyruvate + L-Aspartate 4-semialdehyde ⇌ H2O + (2S,4S)-4-Hydroxy-2,3,4,5-tetrahydrodipicolinate  (system)
   Genes: g1167 or g0776
   Note: Included by getKEGGModelFromOrganism (using HMMs)

6. Acetyl-CoA:L-2,3,4,5-tetrahydrodipicolinate N2-acetyltransferase, EC 2.3.1.89, 2.3.1.-
   H2O + Acetyl-CoA + 2,3,4,5-Tetrahydrodipicolinate ⇌ CoA + N-Acetyl-L-2-amino-6-oxopimelate  (system)
   Genes: g0565 or g1625
   Note: Included by getKEGGModelFromOrganism (using HMMs)

7. (S)-4-hydroxymandelate:oxygen 1-oxidoreductase, EC 1.1.3.46
   Oxygen + (S)-4-Hydroxymandelate ⇌ Hydrogen peroxide + 4-Hydroxyphenylglyoxylate  (system)
   Genes: g3828 or g2000
   Note: Included by getKEGGModelFromOrganism (using HMMs)

Subsystem: Monobactam biosynthesis